One subsystem of Wigglesworthia glossinidia endosymbiont of Glossina brevipalpis SEED model (ModelSEED/ProjectNotebooks), a genome-scale metabolic model of Wigglesworthia glossinidia endosymbiont of Glossina brevipalpis: 5 reactions and 4 genes.

1. 4-amino-5-hydroxymethyl-2-methylpyrimidine synthetase
   H2O + AIR <-> 0.5 O2 + Phosphate + 2 H+ + Glycolaldehyde + Toxopyrimidine  (cytosol)
   Genes: peg.505

2. ATP:4-amino-5-hydroxymethyl-2-methylpyrimidine 5-phosphotransferase, EC 2.7.1.49
   ATP + Toxopyrimidine <-> ADP + 4-Amino-5-phosphomethyl-2-methylpyrimidine  (cytosol)
   Genes: peg.316

3. ATP:4-amino-2-methyl-5-phosphomethylpyrimidine phosphotransferase, EC 2.7.4.7
   ATP + 4-Amino-5-phosphomethyl-2-methylpyrimidine <-> ADP + 4-Amino-2-methyl-5-diphosphomethylpyrimidine  (cytosol)
   Genes: peg.316

4. 2-Methyl-4-amino-5-hydroxymethylpyrimidine-diphosphate:4-methyl-5-, EC 2.5.1.3
   H+ + 4-Methyl-5--2-phosphoethyl-thiazole + 4-Amino-2-methyl-5-diphosphomethylpyrimidine <-> PPi + Thiamine phosphate  (cytosol)
   Genes: peg.504

5. ATP:thiamin-phosphate phosphotransferase, EC 2.7.4.16
   ATP + Thiamine phosphate <-> ADP + TPP  (cytosol)
   Genes: peg.463

Subsystem: Thiamin biosynthesis